Reactions with no subsystem in an organism or community that the file does not name (part 1 of 10)
Subsystem of finalNodulatedPlant_amide (diCenzo-Lab/011_2023_Soybean_FBA), a genome-scale metabolic model of an organism or community that the file does not name. It holds 1374 reactions and 5135 genes.

1. Leave R 2PGADEHYDRAT-RXN p (Leave_MNXR97932_p)
   Leave_2-PG <-> Leave_PHOSPHO-ENOL-PYRUVATE + Leave_WATER  (compartment p)
   Genes: Leave_GN7V-67025 or Leave_GN7V-44854 or Leave_GN7V-46590 or Leave_GN7V-47221 or Leave_GN7V-49356 or Leave_GN7V-49637 or Leave_GN7V-50400 or Leave_GN7V-51954 or Leave_GN7V-52425 or Leave_GN7V-54890 or Leave_GN7V-55581 or Leave_GN7V-62851 or Leave_GN7V-64362

2. Leave R 2-ISOPROPYLMALATESYN-RXN p (Leave_MNXR100879_p)
   Leave_2-KETO-ISOVALERATE + Leave_ACETYL-COA + Leave_WATER -> Leave_3-CARBOXY-3-HYDROXY-ISOCAPROATE + Leave_CO-A + Leave_PROTON  (compartment p)
   Genes: Leave_GN7V-42024 or Leave_GN7V-51763 or Leave_GN7V-52762 or Leave_GN7V-54206 or Leave_GN7V-54743 or Leave_GN7V-60197 or Leave_GN7V-61463 or Leave_GN7V-63964

3. Leave R ACETATE--COA-LIGASE-RXN p (Leave_MNXR95413_p)
   Leave_ACET + Leave_ATP + Leave_CO-A -> Leave_ACETYL-COA + Leave_AMP + Leave_PPI  (compartment p)
   Genes: Leave_GN7V-64443 or Leave_GN7V-64134 or Leave_GN7V-62579 or Leave_GN7V-55356 or Leave_GN7V-54760 or Leave_GN7V-64601 or Leave_GN7V-66135 or Leave_GN7V-66698 or Leave_GN7V-45324 or Leave_GN7V-45906 or Leave_GN7V-48352 or Leave_GN7V-52612 or Leave_GN7V-53208 or Leave_GN7V-61052

4. Leave R INORGPYROPHOSPHAT-RXN p (Leave_MNXR145285_p)
   Leave_PPI + Leave_WATER -> Leave_PROTON + 2 Leave_Pi  (compartment p)
   Genes: Leave_GN7V-46444 or Leave_GN7V-49466 or Leave_GN7V-46090 or Leave_GN7V-64113 or Leave_GN7V-62885 or Leave_GN7V-45335 or Leave_GN7V-56475 or Leave_GN7V-59272 or Leave_GN7V-47792 or Leave_GN7V-47565 or Leave_GN7V-47076 or Leave_GN7V-53102 or Leave_GN7V-53619 or Leave_GN7V-65081 or Leave_GN7V-65632 or Leave_GN7V-66359 or Leave_GN7V-41666 or Leave_GN7V-42119 or Leave_GN7V-43763 or Leave_GN7V-45923 or Leave_GN7V-49114 or Leave_GN7V-49735 or Leave_GN7V-50412 or Leave_GN7V-51924 or Leave_GN7V-52041 or Leave_GN7V-52653 or Leave_GN7V-52861 or Leave_GN7V-54500 or Leave_GN7V-55259 or Leave_GN7V-55782 or Leave_GN7V-56148 or Leave_GN7V-56190 or Leave_GN7V-56434 or Leave_GN7V-58080 or Leave_GN7V-59401 or Leave_GN7V-59535 or Leave_GN7V-60217 or Leave_GN7V-60448 or Leave_GN7V-60665 or Leave_GN7V-61407 or Leave_GN7V-63272 or Leave_GN7V-64459

5. Leave R 1.18.1.2-RXN p (Leave_MNXR99609_p)
   Leave_NADP + Leave_PROTON + 2 Leave_Reduced-ferredoxins <-> Leave_NADPH + 2 Leave_Oxidized-ferredoxins  (compartment p)
   Genes: Leave_GN7V-54359 or Leave_GN7V-40932 or Leave_GN7V-58700 or Leave_GN7V-42256 or Leave_GN7V-51716 or Leave_GN7V-52078

6. Leave R RXN490-3650 p (Leave_RXN490-3650_p)
   Leave_Oxidized-ferredoxins + Leave_Photon + Leave_Plastocyanin-Reduced -> Leave_Oxidized-Plastocyanins + Leave_Reduced-ferredoxins  (compartment p)
   Genes: Leave_GN7V-64816 or Leave_GN7V-64885 or Leave_GN7V-64889 or Leave_GN7V-65223 or Leave_GN7V-65304 or Leave_GN7V-65416 or Leave_GN7V-65470 or Leave_GN7V-65473 or Leave_GN7V-65532 or Leave_GN7V-66552 or Leave_GN7V-66596 or Leave_GN7V-66956 or Leave_GN7V-67220 or Leave_GN7V-42304 or Leave_GN7V-44692 or Leave_GN7V-49984 or Leave_GN7V-52725 or Leave_GN7V-53595 or Leave_GN7V-55072 or Leave_GN7V-55275 or Leave_GN7V-60878 or Leave_GN7V-62209

7. Leave R GLUTAMATE-SYNTHASE-FERREDOXIN-RXN p (Leave_MNXR100245_p)
   Leave_2-KETOGLUTARATE + Leave_GLN + 2 Leave_PROTON + 2 Leave_Reduced-ferredoxins -> 2 Leave_GLT + 2 Leave_Oxidized-ferredoxins  (compartment p)
   Genes: Leave_GN7V-61857 or Leave_GN7V-43205

8. Leave R ACETYLORNTRANSAM-RXN p (Leave_MNXR95388_p)
   Leave_CPD-469 + Leave_GLT -> Leave_2-KETOGLUTARATE + Leave_N-ALPHA-ACETYLORNITHINE  (compartment p)
   Genes: Leave_GN7V-47035 or Leave_GN7V-53419

9. Leave R ASPAMINOTRANS-RXN p (Leave_MNXR96079_p)
   Leave_2-KETOGLUTARATE + Leave_L-ASPARTATE <-> Leave_GLT + Leave OXALACETIC ACID  (compartment p)
   Genes: Leave_GN7V-55492 or Leave_GN7V-63780 or Leave_GN7V-48344 or Leave_GN7V-50509 or Leave_GN7V-62172 or Leave_GN7V-48800 or Leave_GN7V-43846 or Leave_GN7V-49869 or Leave_GN7V-49377 or Leave_GN7V-47897 or Leave_GN7V-47759 or Leave_GN7V-47635 or Leave_GN7V-61625 or Leave_GN7V-50050 or Leave_GN7V-42854 or Leave_GN7V-64674

10. Leave R MALATE-DEH-RXN p (Leave_MNXR101439_p)
   Leave_MAL + Leave_NAD <-> Leave_NADH + Leave OXALACETIC ACID + Leave_PROTON  (compartment p)
   Genes: Leave_GN7V-64411 or Leave_GN7V-63744 or Leave_GN7V-62670 or Leave_GN7V-61234 or Leave_GN7V-60222 or Leave_GN7V-58493 or Leave_GN7V-55246 or Leave_GN7V-52413 or Leave_GN7V-51674 or Leave_GN7V-43584 or Leave_GN7V-43515 or Leave_GN7V-41749 or Leave_GN7V-41749 or Leave_GN7V-43515 or Leave_GN7V-43584 or Leave_GN7V-51674 or Leave_GN7V-52413 or Leave_GN7V-55246 or Leave_GN7V-58493 or Leave_GN7V-60222 or Leave_GN7V-61234 or Leave_GN7V-62670 or Leave_GN7V-63744 or Leave_GN7V-64411

11. Leave R GAPOXNPHOSPHN-RXN p (Leave_MNXR144948_p)
   Leave_GAP + Leave_NAD + Leave_Pi <-> Leave_DPG + Leave_NADH + Leave_PROTON  (compartment p)
   Genes: Leave_GN7V-46171 or Leave_GN7V-44444 or Leave_GN7V-54075 or Leave_GN7V-57445 or Leave_GN7V-53553 or Leave_GN7V-66521 or Leave_GN7V-45370 or Leave_GN7V-47655 or Leave_GN7V-49632 or Leave_GN7V-51082 or Leave_GN7V-51273 or Leave_GN7V-56340 or Leave_GN7V-58526 or Leave_GN7V-58711 or Leave_GN7V-59014 or Leave_GN7V-60975

12. Leave R ISPH2-RXN-NAD p (Leave_ISPH2-RXN-NAD_p)
   Leave_HYDROXY-METHYL-BUTENYL-DIP + Leave_NADH + Leave_PROTON -> Leave_DELTA3-ISOPENTENYL-PP + Leave_NAD + Leave_WATER  (compartment p)
   Genes: Leave_GN7V-51486 or Leave_GN7V-58447

13. Leave R 3.1.2.14-RXN p (Leave_MNXR147850_p)
   Leave_Oleoyl-ACPs + Leave_WATER -> Leave_ACP + Leave_OLEATE-CPD + Leave_PROTON  (compartment p)
   Genes: Leave_GN7V-58550 or Leave_GN7V-63640 or Leave_GN7V-57616 or Leave_GN7V-60234 or Leave_GN7V-46107 or Leave_GN7V-62767 or Leave_GN7V-48299 or Leave_GN7V-48470 or Leave_GN7V-54418 or Leave_GN7V-59092 or Leave_GN7V-52771 or Leave_GN7V-40651

14. Leave R 1.2.1.13-RXN p (Leave_MNXR144950_p)
   Leave_DPG + Leave_NADPH + Leave_PROTON -> Leave_GAP + Leave_NADP + Leave_Pi  (compartment p)
   Genes: Leave_GN7V-46171 or Leave_GN7V-44444 or Leave_GN7V-54075 or Leave_GN7V-52636 or Leave_GN7V-53553 or Leave_GN7V-54695 or Leave_GN7V-57445 or Leave_GN7V-63274

15. Leave R 6PGLUCONDEHYDROG-RXN p (Leave_MNXR115649_p)
   Leave_CPD-2961 + Leave_NADP -> Leave_CARBON-DIOXIDE + Leave_NADPH + Leave_RIBULOSE-5P  (compartment p)

16. Leave R AIRCARBOXY-RXN p (Leave_MNXR108735_p)
   Leave_5-PHOSPHORIBOSYL-5-AMINOIMIDAZOLE + Leave_CARBON-DIOXIDE -> Leave_PHOSPHORIBOSYL-CARBOXY-AMINOIMIDAZOLE + 2 Leave_PROTON  (compartment p)
   Genes: Leave_GN7V-44135 or Leave_GN7V-61615

17. Leave R 2.3.1.180-RXN p (Leave_MNXR145329_p)
   Leave_ACETYL-COA + Leave_MALONYL-ACP + Leave_PROTON -> Leave_Acetoacetyl-ACPs + Leave_CARBON-DIOXIDE + Leave_CO-A  (compartment p)
   Genes: Leave_GN7V-50614 or Leave_GN7V-56900 or Leave_GN7V-42109

18. Leave R RXN-9514 p (Leave_MNXR152673_p)
   Leave_Acetoacetyl-ACPs + Leave_NADPH + Leave_PROTON -> Leave_Beta-3-hydroxybutyryl-ACPs + Leave_NADP  (compartment p)

19. Leave R GLU6PDEHYDROG-RXN p (Leave_MNXR153709_p)
   Leave_GLC-6-P + Leave_NADP -> Leave_D-6-P-GLUCONO-DELTA-LACTONE + Leave_NADPH + Leave_PROTON  (compartment p)
   Genes: Leave_GN7V-45131 or Leave_GN7V-46335 or Leave_GN7V-47220 or Leave_GN7V-49684 or Leave_GN7V-53637 or Leave_GN7V-55001 or Leave_GN7V-57152 or Leave_GN7V-60757 or Leave_GN7V-61008 or Leave_GN7V-63790

20. Leave R 2.7.7.60-RXN p (Leave_MNXR153216_p)
   Leave_2-C-METHYL-D-ERYTHRITOL-4-PHOSPHATE + Leave_CTP + Leave_PROTON -> Leave_4-CYTIDINE-5-DIPHOSPHO-2-C + Leave_PPI  (compartment p)
   Genes: Leave_GN7V-54067

21. Leave R OROPRIBTRANS-RXN p (Leave_MNXR102231_p)
   Leave_OROTIDINE-5-PHOSPHATE + Leave_PPI <-> Leave_OROTATE + Leave_PRPP  (compartment p)
   Genes: Leave_GN7V-65730 or Leave_GN7V-47880 or Leave_GN7V-50831 or Leave_GN7V-51377 or Leave_GN7V-57705 or Leave_GN7V-59686

22. Leave R ATPPHOSPHORIBOSYLTRANS-RXN p (Leave_MNXR153057_p)
   Leave_ATP + Leave_PROTON + Leave_PRPP -> Leave_PHOSPHORIBOSYL-ATP + Leave_PPI  (compartment p)
   Genes: Leave_GN7V-41204 or Leave_GN7V-47971 or Leave_GN7V-56717

23. Leave R PRPPAMIDOTRANS-RXN p (Leave_MNXR100287_p)
   Leave_5-P-BETA-D-RIBOSYL-AMINE + Leave_GLT + Leave_PPI <-> Leave_GLN + Leave_PRPP + Leave_WATER  (compartment p)
   Genes: Leave_GN7V-43293 or Leave_GN7V-44216 or Leave_GN7V-44908 or Leave_GN7V-46779 or Leave_GN7V-62280

24. Leave R 6PGLUCONOLACT-RXN p (Leave_MNXR102539_p)
   Leave_D-6-P-GLUCONO-DELTA-LACTONE + Leave_WATER -> Leave_CPD-2961 + Leave_PROTON  (compartment p)
   Genes: Leave_GN7V-43815 or Leave_GN7V-46258 or Leave_GN7V-53560 or Leave_GN7V-59532 or Leave_GN7V-60776 or Leave_GN7V-63712

25. Leave R ACETOLACTREDUCTOISOM-RXN p (Leave_MNXR97523_p)
   Leave_2-ACETO-LACTATE + Leave_NADPH + Leave_PROTON -> Leave_CPD-13357 + Leave_NADP  (compartment p)
   Genes: Leave_GN7V-57181 or Leave_GN7V-50702 or Leave_GN7V-43829 or Leave_GN7V-61805 or Leave_GN7V-61743

26. Leave R DIHYDROXYISOVALDEHYDRAT-RXN p (Leave_MNXR97358_p)
   Leave_CPD-13357 -> Leave_2-KETO-ISOVALERATE + Leave_WATER  (compartment p)
   Genes: Leave_GN7V-56374

27. Leave R BRANCHED-CHAINAMINOTRANSFERVAL-RXN p (Leave_MNXR96230_p)
   Leave_2-KETOGLUTARATE + Leave_VAL <-> Leave_2-KETO-ISOVALERATE + Leave_GLT  (compartment p)
   Genes: Leave_GN7V-55135 or Leave_GN7V-61045

28. Leave R BRANCHED-CHAINAMINOTRANSFERILEU-RXN p (Leave_MNXR96228_p)
   Leave_2-KETOGLUTARATE + Leave_ILE <-> Leave_2-KETO-3-METHYL-VALERATE + Leave_GLT  (compartment p)
   Genes: Leave_GN7V-55135 or Leave_GN7V-61045

29. Leave R BRANCHED-CHAINAMINOTRANSFERLEU-RXN p (Leave_MNXR96229_p)
   Leave_2-KETOGLUTARATE + Leave_LEU <-> Leave_2K-4CH3-PENTANOATE + Leave_GLT  (compartment p)
   Genes: Leave_GN7V-58225 or Leave_GN7V-60402 or Leave_GN7V-44799 or Leave_GN7V-49177 or Leave_GN7V-55037 or Leave_GN7V-52377 or Leave_GN7V-50553 or Leave_GN7V-55183 or Leave_GN7V-60034 or Leave_GN7V-64082 or Leave_GN7V-42853 or Leave_GN7V-66781 or Leave_GN7V-55135 or Leave_GN7V-61045

30. Leave R GLURS-RXN p (Leave_MNXR115926_p)
   Leave_ATP + Leave_GLT-tRNAs + Leave_GLT + Leave_PROTON -> Leave_AMP + Leave_Charged-GLT-tRNAs + Leave_PPI  (compartment p)
   Genes: Leave_GN7V-66667 or Leave_GN7V-40866 or Leave_GN7V-41380 or Leave_GN7V-50443 or Leave_GN7V-52622 or Leave_GN7V-61448

31. Leave R PRTRANS-RXN p (Leave_MNXR95842_p)
   Leave_N-5-PHOSPHORIBOSYL-ANTHRANILATE + Leave_PPI <-> Leave_ANTHRANILATE + Leave_PRPP  (compartment p)
   Genes: Leave_GN7V-65809 or Leave_GN7V-50541

32. Leave R RXN1F-66 p (Leave_MNXR153194_p)
   Leave_CHLOROPHYLLIDE-A + Leave_PHYTYL-PYROPHOSPHATE + Leave_PROTON <-> Leave_CHLOROPHYLL-A + Leave_PPI  (compartment p)
   Genes: Leave_GN7V-57877 or Leave_GN7V-45463 or Leave_GN7V-44557 or Leave_GN7V-48103

33. Leave R BiomassShoot (Leave_BiomassShoot)
   51.02 Leave_4-AMINO-BUTYRATE [cytosol] + 47.1185 Leave_5-OXOPROLINE [cytosol] + 236.604 Leave_ALPHA-D-GALACTOSE [cytosol] + 3.08008 Leave_ATP [cytosol] + 425.763 Leave_BETA-D-FRUCTOSE [cytosol] + 1260.91 Leave_CELLULOSE [cytosol] + 3.69333 Leave_CHLOROPHYLL-A [compartment p] + 1.9835 Leave_CHLOROPHYLL-B [compartment p] + 30.4641 Leave_CIT [cytosol] + 299.402 Leave_CONIFERYL-ALCOHOL [cytosol] + 28.2815 Leave_COUMARYL-ALCOHOL [cytosol] + 308.719 Leave_CPD-12513 [cytosol] + 22.6446 Leave_CPD-13118 [cytosol] + 3.08008 Leave_CTP [cytosol] + 68.9428 Leave_CYS [cytosol] + 56.2047 Leave_Charged-ALA-tRNAs [cytosol] + 1.42096 Leave_Charged-ASN-tRNAs [cytosol] + 47.4732 Leave_Charged-ASP-tRNAs [cytosol] + 3.72157 Leave_Charged-CYS-tRNAs [cytosol] + 338.039 Leave_Charged-GLN-tRNAs [cytosol] + 41.4302 Leave_Charged-GLT-tRNAs [cytosol] + 56.5628 Leave_Charged-GLY-tRNAs [cytosol] + 27.4 Leave_Charged-ILE-tRNAs [cytosol] + 42.7414 Leave_Charged-LEU-tRNAs [cytosol] + 218.859 Leave_Charged-LYS-tRNAs [cytosol] + 16.3076 Leave_Charged-MET-tRNAs [cytosol] + 27.8861 Leave_Charged-PHE-tRNAs [cytosol] + 39.0981 Leave_Charged-PRO-tRNAs [cytosol] + 40.6113 Leave_Charged-SER-tRNAs [cytosol] + 41.3695 Leave_Charged-THR-tRNAs [cytosol] + 0.269929 Leave_Charged-TRP-tRNAs [cytosol] + 27.7579 Leave_Charged-TYR-tRNAs [cytosol] + 38.8247 Leave_Charged-VAL-tRNAs [cytosol] + 7.67867 Leave_DATP [cytosol] + 4.70628 Leave_DCTP [cytosol] + 4.70628 Leave_DGTP [cytosol] + 142.241 Leave_FUM [cytosol] + 81.6171 Leave_GDP-L-GALACTOSE [cytosol] + 71.1853 Leave_GDP-MANNOSE [cytosol] + 40.766 Leave_GLC [cytosol] + 87.4952 Leave_GLT [cytosol] + 11.4583 Leave_GLY [cytosol] + 3.08008 Leave_GTP [cytosol] + 8.02366 Leave_ILE [cytosol] + 123.136 Leave_L-ALPHA-ALANINE [cytosol] + 63.2835 Leave_L-ASPARTATE [cytosol] + 36.76 Leave_LEU [cytosol] + 38.6362 Leave LINOLEIC ACID [cytosol] + 3.45787 Leave_LYS [cytosol] + 70.4515 Leave_MAL [cytosol] + 11.2887 Leave_MET [cytosol] + 27.602 Leave_MYO-INOSITOL [cytosol] + 55.4976 Leave_OLEATE-CPD [cytosol] + 29.7015 Leave_PALMITATE [cytosol] + 7.00907 Leave_PHE [cytosol] + 14.68 Leave_PRO [cytosol] + 20.3671 Leave_PUTRESCINE [cytosol] + 105.998 Leave_RIBOSE-5P [cytosol] + 46.1657 Leave_SER [cytosol] + 38.8274 Leave_SINAPYL-ALCOHOL [cytosol] + 69.3828 Leave_STARCH [compartment p] + 50.4347 Leave STEARIC ACID [cytosol] + 3.95329 Leave_SUCROSE [cytosol] + 6.47827 Leave_SUC [cytosol] + 42.0783 Leave_THR [cytosol] + 7.67867 Leave_TTP [cytosol] + 30.9939 Leave_TYR [cytosol] + 852.293 Leave_UDP-D-XYLOSE [cytosol] + 23.1869 Leave_UDP-GLUCOSE [cytosol] + 44.2432 Leave_UDP-L-RHAMNOSE [cytosol] + 3.08008 Leave_UTP [cytosol] + 10.1292 Leave_VAL [cytosol] + 2506.96 Leave_WATER [cytosol] -> 56.2047 Leave_ALA-tRNAs [cytosol] + 1.42096 Leave_ASN-tRNAs [cytosol] + 47.4732 Leave_ASP-tRNAs [cytosol] + Leave_BiomassShoot [cytosol] + 3.72157 Leave_CYS-tRNAs [cytosol] + 152.802 Leave_GDP [cytosol] + 338.039 Leave_GLN-tRNAs [cytosol] + 41.4302 Leave_GLT-tRNAs [cytosol] + 56.5628 Leave_GLY-tRNAs [cytosol] + 27.4 Leave_ILE-tRNAs [cytosol] + 42.7414 Leave_LEU-tRNAs [cytosol] + 218.859 Leave_LYS-tRNAs [cytosol] + 16.3076 Leave_MET-tRNAs [cytosol] + 27.8861 Leave_PHE-tRNAs [cytosol] + 37.0902 Leave_PPI [cytosol] + 39.0981 Leave_PRO-tRNAs [cytosol] + 539.077 Leave_PROTON [cytosol] + 40.6113 Leave_SER-tRNAs [cytosol] + 41.3695 Leave_THR-tRNAs [cytosol] + 0.269929 Leave_TRP-tRNAs [cytosol] + 27.7579 Leave_TYR-tRNAs [cytosol] + 919.723 Leave_UDP [cytosol] + 38.8247 Leave_VAL-tRNAs [cytosol]

34. R_PlantBiomass
   0.83 Leave_BiomassShoot + 0.17 Root_BiomassRoot -> BiomassPlant  (cytosol)

35. R_Biomass
   0.98 BiomassPlant + 0.02 BiomassNodule -> BiomassTotal  (cytosol)

36. Leave R METHIONINE--TRNA-LIGASE-RXN c (Leave_MNXR116054_c)
   Leave_ATP + Leave_MET-tRNAs + Leave_MET + Leave_PROTON -> Leave_AMP + Leave_Charged-MET-tRNAs + Leave_PPI  (cytosol)
   Genes: Leave_GN7V-44635 or Leave_GN7V-55823 or Leave_GN7V-43044 or Leave_GN7V-55328 or Leave_GN7V-57675 or Leave_GN7V-61768 or Leave_GN7V-63746

37. Leave R 2.7.1.90-RXN c (Leave_MNXR107297_c)
   Leave_FRUCTOSE-6P + Leave_PPI <-> Leave_FRUCTOSE-16-DIPHOSPHATE + Leave_PROTON + Leave_Pi  (cytosol)
   Genes: Leave_GN7V-41729 or Leave_GN7V-42592 or Leave_GN7V-43959 or Leave_GN7V-44369 or Leave_GN7V-51164 or Leave_GN7V-52282 or Leave_GN7V-52417 or Leave_GN7V-52437 or Leave_GN7V-54647 or Leave_GN7V-55758 or Leave_GN7V-55937 or Leave_GN7V-63268

38. Leave R 1.1.1.271-RXN c (Leave_MNXR144998_c)
   Leave_GDP-4-DEHYDRO-6-DEOXY-D-MANNOSE + Leave_NADPH + Leave_PROTON -> Leave_CPD-13118 + Leave_NADP  (cytosol)
   Genes: Leave_GN7V-59843 or Leave_GN7V-61539

39. Leave R 1.2.1.9-RXN c (Leave_MNXR147145_c)
   Leave_GAP + Leave_NADP + Leave_WATER -> Leave_G3P + Leave_NADPH + 2 Leave_PROTON  (cytosol)
   Genes: Leave_GN7V-40845 or Leave_GN7V-59457 or Leave_GN7V-59982

40. Leave R 3-PHOSPHOGLYCERATE-PHOSPHATASE-RXN c (Leave_MNXR107034_c)
   Leave_G3P + Leave_WATER -> Leave_GLYCERATE + Leave_Pi  (cytosol)
   Genes: Leave_GN7V-42958

41. Leave R GAPOXNPHOSPHN-RXN c (Leave_MNXR144948_c)
   Leave_GAP + Leave_NAD + Leave_Pi <-> Leave_DPG + Leave_NADH + Leave_PROTON  (cytosol)
   Genes: Leave_GN7V-46171 or Leave_GN7V-44444 or Leave_GN7V-54075 or Leave_GN7V-57445 or Leave_GN7V-53553 or Leave_GN7V-66521 or Leave_GN7V-45370 or Leave_GN7V-47655 or Leave_GN7V-49632 or Leave_GN7V-51082 or Leave_GN7V-51273 or Leave_GN7V-56340 or Leave_GN7V-58526 or Leave_GN7V-58711 or Leave_GN7V-59014 or Leave_GN7V-60975

42. Leave R 1.5.1.20-RXN c (Leave_MNXR114983_c)
   Leave_METHYLENE-THF + Leave_NADH + Leave_PROTON -> Leave_5-METHYL-THF + Leave_NAD  (cytosol)
   Genes: Leave_GN7V-52161 or Leave_GN7V-63761

43. Leave R 1.1.1.255-RXN c (Leave_MNXR114890_c)
   Leave_MANNITOL + Leave_NAD -> Leave_CPD-15373 + Leave_NADH + Leave_PROTON  (cytosol)

44. Leave R GLYCERATE-DEHYDROGENASE-RXN c (Leave_MNXR100325_c)
   Leave_NADH + Leave_OH-PYR + Leave_PROTON -> Leave_GLYCERATE + Leave_NAD  (cytosol)
   Genes: Leave_GN7V-52671 or Leave_GN7V-46541 or Leave_GN7V-65787 or Leave_GN7V-66173

45. Leave R 1.5.1.9-RXN c (Leave_MNXR146786_c)
   Leave_NAD + Leave_SACCHAROPINE + Leave_WATER -> Leave_ALLYSINE + Leave_GLT + Leave_NADH + Leave_PROTON  (cytosol)
   Genes: Leave_GN7V-48641 or Leave_GN7V-59155

46. Leave R ICOSANOYL-COA-SYNTHASE-RXN-NAD c (Leave_ICOSANOYL-COA-SYNTHASE-RXN-NAD_c)
   Leave_MALONYL-COA + 2 Leave_NADH + 3 Leave_PROTON + Leave_STEAROYL-COA -> Leave_CARBON-DIOXIDE + Leave_CO-A + Leave_CPD-9965 + 2 Leave_NAD + Leave_WATER  (cytosol)
   Genes: Leave_GN7V-52410 or Leave_GN7V-64364 or Leave_GN7V-62654 or Leave_GN7V-47295 or Leave_GN7V-63250 or Leave_GN7V-62192 or Leave_GN7V-44162 or Leave_GN7V-48266 or Leave_GN7V-54198 or Leave_GN7V-54131 or Leave_GN7V-40991 or Leave_GN7V-52669 or Leave_GN7V-43123 or Leave_GN7V-52953 or Leave_GN7V-58706

47. Leave R 4-COUMARATE--COA-LIGASE-RXN c (Leave_MNXR94998_c)
   Leave_ATP + Leave_CO-A + Leave_COUMARATE -> Leave_AMP + Leave_P-COUMAROYL-COA + Leave_PPI  (cytosol)
   Genes: Leave_GN7V-64294 or Leave_GN7V-64041 or Leave_GN7V-55874 or Leave_GN7V-56289 or Leave_GN7V-44532 or Leave_GN7V-62463 or Leave_GN7V-42736 or Leave_GN7V-47330 or Leave_GN7V-44586 or Leave_GN7V-54983 or Leave_GN7V-47573 or Leave_GN7V-46125 or Leave_GN7V-52216 or Leave_GN7V-50622 or Leave_GN7V-55463 or Leave_GN7V-50616 or Leave_GN7V-50615 or Leave_GN7V-62128 or Leave_GN7V-42917 or Leave_GN7V-42246 or Leave_GN7V-41835 or Leave_GN7V-53578 or Leave_GN7V-53269 or Leave_GN7V-59036 or Leave_GN7V-54556 or Leave_GN7V-64859

48. Leave R GLUC1PURIDYLTRANS-RXN c (Leave_MNXR152166_c)
   Leave_GLC-1-P + Leave_PROTON + Leave_UTP <-> Leave_CPD-12575 + Leave_PPI  (cytosol)
   Genes: Leave_GN7V-64723 or Leave_GN7V-65436 or Leave_GN7V-65589 or Leave_GN7V-65596 or Leave_GN7V-66439 or Leave_GN7V-40817 or Leave_GN7V-45228 or Leave_GN7V-45456 or Leave_GN7V-47282 or Leave_GN7V-49374 or Leave_GN7V-50179 or Leave_GN7V-58655 or Leave_GN7V-58921 or Leave_GN7V-61156

49. Leave R HYPOXANPRIBOSYLTRAN-RXN c (Leave_MNXR145268_c)
   Leave_IMP + Leave_PPI -> Leave_HYPOXANTHINE + Leave_PRPP  (cytosol)
   Genes: Leave_GN7V-46076 or Leave_GN7V-51207

50. Leave R RXN-7682 c (Leave_MNXR145262_c)
   Leave_HYPOXANTHINE + Leave_NAD + Leave_WATER -> Leave_NADH + Leave_PROTON + Leave_XANTHINE  (cytosol)
   Genes: Leave_GN7V-50741 or Leave_GN7V-55842

51. Leave R L-ARABINITOL-4-DEHYDROGENASE-RXN c (Leave_MNXR151636_c)
   Leave_L-ARABITOL + Leave_NAD <-> Leave_L-XYLULOSE + Leave_NADH + Leave_PROTON  (cytosol)

52. Leave R MALATE-DEH-RXN c (Leave_MNXR101439_c)
   Leave_MAL + Leave_NAD <-> Leave_NADH + Leave OXALACETIC ACID + Leave_PROTON  (cytosol)
   Genes: Leave_GN7V-64411 or Leave_GN7V-63744 or Leave_GN7V-62670 or Leave_GN7V-61234 or Leave_GN7V-60222 or Leave_GN7V-58493 or Leave_GN7V-55246 or Leave_GN7V-52413 or Leave_GN7V-51674 or Leave_GN7V-43584 or Leave_GN7V-43515 or Leave_GN7V-41749 or Leave_GN7V-41749 or Leave_GN7V-43515 or Leave_GN7V-43584 or Leave_GN7V-51674 or Leave_GN7V-52413 or Leave_GN7V-55246 or Leave_GN7V-58493 or Leave_GN7V-60222 or Leave_GN7V-61234 or Leave_GN7V-62670 or Leave_GN7V-63744 or Leave_GN7V-64411

53. Leave R PYRROLINECARBREDUCT-RXN-NAD c (Leave_PYRROLINECARBREDUCT-RXN-NAD_c)
   Leave L-DELTA1-PYRROLINE 5-CARBOXYLATE + Leave_NADH + 2 Leave_PROTON -> Leave_NAD + Leave_PRO  (cytosol)
   Genes: Leave_GN7V-47126 or Leave_GN7V-56268

54. Leave R PROLINE--TRNA-LIGASE-RXN c (Leave_MNXR116156_c)
   Leave_ATP + Leave_PRO-tRNAs + Leave_PROTON + Leave_PRO -> Leave_AMP + Leave_Charged-PRO-tRNAs + Leave_PPI  (cytosol)
   Genes: Leave_GN7V-65681 or Leave_GN7V-66667 or Leave_GN7V-66917 or Leave_GN7V-40866 or Leave_GN7V-42689 or Leave_GN7V-48222 or Leave_GN7V-48878 or Leave_GN7V-62121

55. Leave R INORGPYROPHOSPHAT-RXN c (Leave_MNXR145285_c)
   Leave_PPI + Leave_WATER -> Leave_PROTON + 2 Leave_Pi  (cytosol)
   Genes: Leave_GN7V-46444 or Leave_GN7V-49466 or Leave_GN7V-46090 or Leave_GN7V-64113 or Leave_GN7V-62885 or Leave_GN7V-45335 or Leave_GN7V-56475 or Leave_GN7V-59272 or Leave_GN7V-47792 or Leave_GN7V-47565 or Leave_GN7V-47076 or Leave_GN7V-53102 or Leave_GN7V-53619 or Leave_GN7V-65081 or Leave_GN7V-65632 or Leave_GN7V-66359 or Leave_GN7V-41666 or Leave_GN7V-42119 or Leave_GN7V-43763 or Leave_GN7V-45923 or Leave_GN7V-49114 or Leave_GN7V-49735 or Leave_GN7V-50412 or Leave_GN7V-51924 or Leave_GN7V-52041 or Leave_GN7V-52653 or Leave_GN7V-52861 or Leave_GN7V-54500 or Leave_GN7V-55259 or Leave_GN7V-55782 or Leave_GN7V-56148 or Leave_GN7V-56190 or Leave_GN7V-56434 or Leave_GN7V-58080 or Leave_GN7V-59401 or Leave_GN7V-59535 or Leave_GN7V-60217 or Leave_GN7V-60448 or Leave_GN7V-60665 or Leave_GN7V-61407 or Leave_GN7V-63272 or Leave_GN7V-64459

56. Leave R 1.1.1.34-RXN c (Leave_MNXR145220_c)
   Leave_3-HYDROXY-3-METHYL-GLUTARYL-COA + 2 Leave_NADPH + 2 Leave_PROTON -> Leave_CO-A + Leave_MEVALONATE + 2 Leave_NADP  (cytosol)
   Genes: Leave_GN7V-40990 or Leave_GN7V-42086 or Leave_GN7V-42849 or Leave_GN7V-46487 or Leave_GN7V-48396 or Leave_GN7V-55421 or Leave_GN7V-56510 or Leave_GN7V-57328

57. Leave R 6.2.1.34-RXN c (Leave_MNXR99582_c)
   Leave_ATP + Leave_CO-A + Leave_FERULIC-ACID -> Leave_AMP + Leave_FERULOYL-COA + Leave_PPI  (cytosol)
   Genes: Leave_GN7V-64294 or Leave_GN7V-64041 or Leave_GN7V-55874 or Leave_GN7V-56289 or Leave_GN7V-44532 or Leave_GN7V-62463 or Leave_GN7V-42736 or Leave_GN7V-47330

58. Leave R MNXR144933 (Leave_MNXR144933)
   Leave_CPD-14553 + Leave_PPI <-> Leave_GALACTOSE-1P + 3 Leave_PROTON + Leave_UTP  (cytosol)

59. Leave R RXN-14325 c (Leave_MNXR96944_c)
   Leave_AMMONIUM + Leave_ATP + Leave_UTP -> Leave_ADP + Leave_CTP + 2 Leave_PROTON + Leave_Pi  (cytosol)

60. Leave R 1.14.13.36-RXN c (Leave_MNXR148669_c)
   Leave_4-COUMAROYLQUINATE + Leave_NADPH + Leave_OXYGEN-MOLECULE + Leave_PROTON -> Leave_CAFFEOYLQUINATE + Leave_NADP + Leave_WATER  (cytosol)
   Genes: Leave_GN7V-41511

61. Leave R RXN-2622 c (Leave_MNXR107245_c)
   Leave_CAFFEOYLQUINATE + Leave_CO-A -> Leave_CAFFEOYL-COA + Leave_QUINATE  (cytosol)
   Genes: Leave_GN7V-64351 or Leave_GN7V-53575 or Leave_GN7V-64695 or Leave_GN7V-65366 or Leave_GN7V-65445 or Leave_GN7V-65910

62. Leave R CAFFEOYL-COA-O-METHYLTRANSFERASE-RXN c (Leave_MNXR107243_c)
   Leave_CAFFEOYL-COA + Leave_S-ADENOSYLMETHIONINE -> Leave_ADENOSYL-HOMO-CYS + Leave_FERULOYL-COA + Leave_PROTON  (cytosol)
   Genes: Leave_GN7V-62489 or Leave_GN7V-66006 or Leave_GN7V-43417 or Leave_GN7V-44088 or Leave_GN7V-49716 or Leave_GN7V-55094 or Leave_GN7V-55471 or Leave_GN7V-56146 or Leave_GN7V-56670 or Leave_GN7V-58831 or Leave_GN7V-60969 or Leave_GN7V-61761 or Leave_GN7V-62361 or Leave_GN7V-63765

63. Leave R ADENOSYLHOMOCYSTEINASE-RXN c (Leave_MNXR95492_c)
   Leave_ADENOSYL-HOMO-CYS + Leave_WATER -> Leave_ADENOSINE + Leave_HOMO-CYS  (cytosol)
   Genes: Leave_GN7V-42379 or Leave_GN7V-46403 or Leave_GN7V-58820 or Leave_GN7V-62324

64. Leave R ADENOSINE-KINASE-RXN c (Leave_MNXR95456_c)
   Leave_ADENOSINE + Leave_ATP -> Leave_ADP + Leave_AMP + Leave_PROTON  (cytosol)
   Genes: Leave_GN7V-66442 or Leave_GN7V-49849 or Leave_GN7V-51287 or Leave_GN7V-51617 or Leave_GN7V-52350 or Leave_GN7V-53943

65. Leave R ADENYL-KIN-RXN c (Leave_MNXR95450_c)
   Leave_AMP + Leave_ATP -> 2 Leave_ADP  (cytosol)
   Genes: Leave_GN7V-66511 or Leave_GN7V-42186 or Leave_GN7V-42576 or Leave_GN7V-43034 or Leave_GN7V-43101 or Leave_GN7V-43222 or Leave_GN7V-45076 or Leave_GN7V-46322 or Leave_GN7V-46627 or Leave_GN7V-47378 or Leave_GN7V-47649 or Leave_GN7V-47889 or Leave_GN7V-56104 or Leave_GN7V-58443 or Leave_GN7V-58456 or Leave_GN7V-60018 or Leave_GN7V-62314 or Leave_GN7V-63430 or Leave_GN7V-63706 or Leave_GN7V-64152

66. Leave R ADPREDUCT-RXN c (Leave_MNXR146316_c)
   Leave_DADP + Leave_Ox-Thioredoxin + Leave_WATER <-> Leave_ADP + Leave_Red-Thioredoxin  (cytosol)

67. Leave R CDPKIN-RXN c (Leave_MNXR101936_c)
   Leave_ATP + Leave_CDP <-> Leave_ADP + Leave_CTP  (cytosol)
   Genes: Leave_GN7V-52215 or Leave_GN7V-45814 or Leave_GN7V-63860 or Leave_GN7V-56959

68. Leave R P-PANTOCYSLIG-RXN c (Leave_MNXR103119_c)
   Leave_4-P-PANTOTHENATE + Leave_CTP + Leave_CYS -> Leave_CMP + Leave_PPI + Leave_PROTON + Leave_R-4-PHOSPHOPANTOTHENOYL-L-CYSTEINE  (cytosol)
   Genes: Leave_GN7V-48857 or Leave_GN7V-62868

69. Leave R 1.5.1.8-RXN c (Leave_MNXR104238_c)
   Leave_2-KETOGLUTARATE + Leave_LYS + Leave_NADPH + Leave_PROTON -> Leave_NADP + Leave_SACCHAROPINE + Leave_WATER  (cytosol)
   Genes: Leave_GN7V-48641 or Leave_GN7V-59155

70. Leave R 2PGADEHYDRAT-RXN c (Leave_MNXR97932_c)
   Leave_2-PG <-> Leave_PHOSPHO-ENOL-PYRUVATE + Leave_WATER  (cytosol)
   Genes: Leave_GN7V-67025 or Leave_GN7V-44854 or Leave_GN7V-46590 or Leave_GN7V-47221 or Leave_GN7V-49356 or Leave_GN7V-49637 or Leave_GN7V-50400 or Leave_GN7V-51954 or Leave_GN7V-52425 or Leave_GN7V-54890 or Leave_GN7V-55581 or Leave_GN7V-62851 or Leave_GN7V-64362

71. Leave R 3-CH3-2-OXOBUTANOATE-OH-CH3-XFER-RXN c (Leave_MNXR115230_c)
   Leave_2-KETO-ISOVALERATE + Leave_METHYLENE-THF + Leave_WATER -> Leave_2-DEHYDROPANTOATE + Leave_THF  (cytosol)
   Genes: Leave_GN7V-53644 or Leave_GN7V-55909 or Leave_GN7V-56312

72. Leave R 2-DEHYDROPANTOATE-REDUCT-RXN c (Leave_MNXR97779_c)
   Leave_2-DEHYDROPANTOATE + Leave_NADPH + Leave_PROTON -> Leave_L-PANTOATE + Leave_NADP  (cytosol)

73. Leave R PANTOATE-BETA-ALANINE-LIG-RXN c (Leave_MNXR102345_c)
   Leave_ATP + Leave_B-ALANINE + Leave_L-PANTOATE -> Leave_AMP + Leave_PANTOTHENATE + Leave_PPI + Leave_PROTON  (cytosol)
   Genes: Leave_GN7V-42423 or Leave_GN7V-49893

74. Leave R AMP-DEAMINASE-RXN c (Leave_MNXR95824_c)
   Leave_AMP + Leave_PROTON + Leave_WATER -> Leave_AMMONIUM + Leave_IMP  (cytosol)
   Genes: Leave_GN7V-42770 or Leave_GN7V-43779 or Leave_GN7V-50643 or Leave_GN7V-56224 or Leave_GN7V-56329 or Leave_GN7V-59325 or Leave_GN7V-60614

75. Leave R IMP-DEHYDROG-RXN c (Leave_MNXR100830_c)
   Leave_IMP + Leave_NAD + Leave_WATER -> Leave_NADH + Leave_PROTON + Leave_XANTHOSINE-5-PHOSPHATE  (cytosol)
   Genes: Leave_GN7V-49813 or Leave_GN7V-59130

76. Leave R RXN-12754 c (Leave_MNXR117737_c)
   Leave_NADH + Leave_WATER -> Leave_CPD0-2472  (cytosol)

77. Leave R RXN-12752 c (Leave_MNXR113637_c)
   Leave_CPD0-2472 <-> Leave_CPD-653  (cytosol)
   Genes: Leave_GN7V-51722 or Leave_GN7V-65459

78. Leave R 4.2.1.93-RXN c (Leave_MNXR106402_c)
   Leave_ATP + Leave_CPD-653 -> Leave_ADP + Leave_NADH + Leave_PROTON + Leave_Pi  (cytosol)
   Genes: Leave_GN7V-65869 or Leave_GN7V-65879

79. Leave R RXN-13193-NAD c (Leave_RXN-13193-NAD_c)
   Leave_CPD1F-130 + 2 Leave_NADH + 2 Leave_OXYGEN-MOLECULE + 2 Leave_PROTON -> Leave_CPD1F-133 + 2 Leave_NAD + 2 Leave_WATER  (cytosol)
   Genes: Leave_GN7V-65084 or Leave_GN7V-65254 or Leave_GN7V-64166 or Leave_GN7V-55112 or Leave_GN7V-52835 or Leave_GN7V-40637 or Leave_GN7V-42136 or Leave_GN7V-52084 or Leave_GN7V-52462 or Leave_GN7V-55376 or Leave_GN7V-55781 or Leave_GN7V-59812 or Leave_GN7V-62904

80. Leave R 3.1.3.74-RXN c (Leave_MNXR103368_c)
   Leave PYRIDOXAL PHOSPHATE + Leave_WATER -> Leave_PYRIDOXAL + Leave_Pi  (cytosol)
   Genes: Leave_GN7V-64664 or Leave_GN7V-64792 or Leave_GN7V-64830 or Leave_GN7V-64856 or Leave_GN7V-65036 or Leave_GN7V-65099 or Leave_GN7V-65276 or Leave_GN7V-65544 or Leave_GN7V-65714 or Leave_GN7V-65716 or Leave_GN7V-66131 or Leave_GN7V-66426 or Leave_GN7V-66597 or Leave_GN7V-66619 or Leave_GN7V-66730 or Leave_GN7V-67069 or Leave_GN7V-67131 or Leave_GN7V-67228 or Leave_GN7V-67273

81. Leave R PYRIDOXINE-4-DEHYDROGENASE-RXN c (Leave_MNXR103366_c)
   Leave_NADP + Leave_PYRIDOXINE <-> Leave_NADPH + Leave_PROTON + Leave_PYRIDOXAL  (cytosol)
   Genes: Leave_GN7V-47770 or Leave_GN7V-58499 or Leave_GN7V-65942

82. Leave R 2.7.7.1-RXN c (Leave_MNXR95841_c)
   Leave_ATP + Leave NICOTINAMIDE NUCLEOTIDE + Leave_PROTON -> Leave_NAD + Leave_PPI  (cytosol)
   Genes: Leave_GN7V-67005 or Leave_GN7V-41394 or Leave_GN7V-46041 or Leave_GN7V-51385 or Leave_GN7V-56116

83. Leave R ALLYSINE-DEHYDROG-RXN c (Leave_MNXR151528_c)
   Leave_ALLYSINE + Leave_NAD + Leave_WATER -> Leave_CPD-468 + Leave_NADH + 2 Leave_PROTON  (cytosol)

84. Leave R RXN-7978-NAD c (Leave_RXN-7978-NAD_c)
   Leave_CPD1F-130 + Leave_NADH + Leave_OXYGEN-MOLECULE + Leave_PROTON -> Leave_CPD1F-131 + Leave_NAD + Leave_WATER  (cytosol)
   Genes: Leave_GN7V-65084 or Leave_GN7V-65254 or Leave_GN7V-40637 or Leave_GN7V-42136 or Leave_GN7V-52084 or Leave_GN7V-52462 or Leave_GN7V-52835 or Leave_GN7V-55112 or Leave_GN7V-55376 or Leave_GN7V-55781 or Leave_GN7V-59812 or Leave_GN7V-62904 or Leave_GN7V-64166

85. Leave R 3.1.3.77-RXN c (Leave_MNXR126089_c)
   Leave_CPD-8999 + Leave_WATER -> Leave_CPD-85 + Leave_PROTON + Leave_Pi  (cytosol)
   Genes: Leave_GN7V-65325 or Leave_GN7V-47253 or Leave_GN7V-59159 or Leave_GN7V-63574

86. Leave R 2.7.7.13-RXN c (Leave_MNXR145510_c)
   Leave_GTP + Leave_MANNOSE-1P + Leave_PROTON -> Leave_GDP-MANNOSE + Leave_PPI  (cytosol)
   Genes: Leave_GN7V-42597 or Leave_GN7V-46438 or Leave_GN7V-47333 or Leave_GN7V-51872 or Leave_GN7V-54288 or Leave_GN7V-60421 or Leave_GN7V-60462 or Leave_GN7V-63757 or Leave_GN7V-64368

87. Leave R GDPMANDEHYDRA-RXN c (Leave_MNXR145099_c)
   Leave_GDP-MANNOSE -> Leave_GDP-4-DEHYDRO-6-DEOXY-D-MANNOSE + Leave_WATER  (cytosol)
   Genes: Leave_GN7V-42885 or Leave_GN7V-49966

88. Leave R 6PGLUCONOLACT-RXN c (Leave_MNXR102539_c)
   Leave_D-6-P-GLUCONO-DELTA-LACTONE + Leave_WATER -> Leave_CPD-2961 + Leave_PROTON  (cytosol)
   Genes: Leave_GN7V-43815 or Leave_GN7V-46258 or Leave_GN7V-53560 or Leave_GN7V-59532 or Leave_GN7V-60776 or Leave_GN7V-63712

89. Leave R ALANINE--TRNA-LIGASE-RXN c (Leave_MNXR115678_c)
   Leave_ALA-tRNAs + Leave_ATP + Leave_L-ALPHA-ALANINE + Leave_PROTON -> Leave_AMP + Leave_Charged-ALA-tRNAs + Leave_PPI  (cytosol)
   Genes: Leave_GN7V-65542 or Leave_GN7V-67035 or Leave_GN7V-47511 or Leave_GN7V-52801 or Leave_GN7V-56866 or Leave_GN7V-64169

90. Leave R RXN-12019 c (Leave_MNXR153001_c)
   Leave_AMP + Leave_Ox-Thioredoxin + 2 Leave_PROTON + Leave_SO3 -> Leave_APS + Leave_Red-Thioredoxin  (cytosol)
   Genes: Leave_GN7V-57753 or Leave_GN7V-57103 or Leave_GN7V-53124

91. Leave R ADENYLYLSULFATASE-RXN c (Leave_MNXR106564_c)
   Leave_APS + Leave_WATER -> Leave_AMP + 2 Leave_PROTON + Leave_SULFATE  (cytosol)
   Genes: Leave_GN7V-45291 or Leave_GN7V-55529 or Leave_GN7V-53442 or Leave_GN7V-57683 or Leave_GN7V-40966 or Leave_GN7V-65003 or Leave_GN7V-65943 or Leave_GN7V-66061 or Leave_GN7V-66113 or Leave_GN7V-66553 or Leave_GN7V-66750

92. Leave R ALLANTOATE-DEIMINASE-RXN c (Leave_MNXR107497_c)
   Leave_ALLANTOATE + 2 Leave_PROTON + Leave_WATER <-> Leave_AMMONIUM + Leave_CARBON-DIOXIDE + Leave_CPD0-2298  (cytosol)
   Genes: Leave_GN7V-46847 or Leave_GN7V-54054

93. Leave R ISOCITDEH-RXN c (Leave_MNXR115983_c)
   Leave_NADP + Leave_THREO-DS-ISO-CITRATE <-> Leave_2-KETOGLUTARATE + Leave_CARBON-DIOXIDE + Leave_NADPH  (cytosol)
   Genes: Leave_GN7V-41191 or Leave_GN7V-41964 or Leave_GN7V-49349 or Leave_GN7V-50896 or Leave_GN7V-54368 or Leave_GN7V-59138

94. Leave R RXN0-5224 c (Leave_._c)
   Leave_HCO3 + Leave_PROTON <-> Leave_CARBON-DIOXIDE + Leave_WATER  (cytosol)

95. Leave R ACONITATEDEHYDR-RXN c (Leave_MNXR95386_c)
   Leave_CIT <-> Leave_CIS-ACONITATE + Leave_WATER  (cytosol)
   Genes: Leave_GN7V-65505 or Leave_GN7V-65581 or Leave_GN7V-66543 or Leave_GN7V-66916 or Leave_GN7V-42623 or Leave_GN7V-46281 or Leave_GN7V-52038 or Leave_GN7V-54208 or Leave_GN7V-55513 or Leave_GN7V-56050 or Leave_GN7V-56776 or Leave_GN7V-58050 or Leave_GN7V-58920 or Leave_GN7V-60027

96. Leave R ACONITATEHYDR-RXN c (Leave_MNXR115664_c)
   Leave_CIS-ACONITATE + Leave_WATER -> Leave_THREO-DS-ISO-CITRATE  (cytosol)
   Genes: Leave_GN7V-52038 or Leave_GN7V-58050 or Leave_GN7V-56776 or Leave_GN7V-60027 or Leave_GN7V-42623 or Leave_GN7V-55513 or Leave_GN7V-65505 or Leave_GN7V-65581 or Leave_GN7V-66543 or Leave_GN7V-66916 or Leave_GN7V-46281 or Leave_GN7V-54208 or Leave_GN7V-56050 or Leave_GN7V-58920

97. Leave R AGMATIN-RXN c (Leave_MNXR95554_c)
   Leave_AGMATHINE + Leave_WATER -> Leave_PUTRESCINE + Leave_UREA  (cytosol)

98. Leave R UREASE-RXN c (Leave_MNXR105153_c)
   2 Leave_PROTON + Leave_UREA + Leave_WATER -> 2 Leave_AMMONIUM + Leave_CARBON-DIOXIDE  (cytosol)
   Genes: Leave_GN7V-47082 or Leave_GN7V-56355 or Leave_GN7V-60414

99. Leave R ASNSYNA-RXN c (Leave_MNXR96060_c)
   Leave_AMMONIUM + Leave_ATP + Leave_L-ASPARTATE -> Leave_AMP + Leave_ASN + Leave_PPI + Leave_PROTON  (cytosol)
   Genes: Leave_GN7V-64627 or Leave_GN7V-65032 or Leave_GN7V-45656 or Leave_GN7V-47939 or Leave_GN7V-52289 or Leave_GN7V-53237 or Leave_GN7V-56809 or Leave_GN7V-60301 or Leave_GN7V-62859

100. Leave R ASPARAGHYD-RXN c (Leave_MNXR96056_c)
   Leave_ASN + Leave_WATER -> Leave_AMMONIUM + Leave_L-ASPARTATE  (cytosol)
   Genes: Leave_GN7V-45075 or Leave_GN7V-50587 or Leave_GN7V-49592 or Leave_GN7V-55296 or Leave_GN7V-42716 or Leave_GN7V-53100 or Leave_GN7V-62762

101. Leave R GLUTAMATE-DEHYDROGENASE-NADP+-RXN c (Leave_MNXR115927_c)
   Leave_GLT + Leave_NADP + Leave_WATER <-> Leave_2-KETOGLUTARATE + Leave_AMMONIUM + Leave_NADPH + Leave_PROTON  (cytosol)
   Genes: Leave_GN7V-43745 or Leave_GN7V-45912 or Leave_GN7V-50276 or Leave_GN7V-53809 or Leave_GN7V-63547 or Leave_GN7V-63988

102. Leave R GLUTAMINESYN-RXN c (Leave_MNXR100024_c)
   Leave_AMMONIUM + Leave_ATP + Leave_GLT -> Leave_ADP + Leave_GLN + Leave_PROTON + Leave_Pi  (cytosol)
   Genes: Leave_GN7V-47920 or Leave_GN7V-50185 or Leave_GN7V-50283 or Leave_GN7V-53236 or Leave_GN7V-55666 or Leave_GN7V-56667 or Leave_GN7V-56833 or Leave_GN7V-56947 or Leave_GN7V-57534 or Leave_GN7V-60144 or Leave_GN7V-61211 or Leave_GN7V-61885 or Leave_GN7V-63540 or Leave_GN7V-63589

103. Leave R ARGDECARBOX-RXN c (Leave_MNXR95940_c)
   Leave_ARG + Leave_PROTON -> Leave_AGMATHINE + Leave_CARBON-DIOXIDE  (cytosol)
   Genes: Leave_GN7V-43021 or Leave_GN7V-52890 or Leave_GN7V-57005

104. Leave R AGMATINE-DEIMINASE-RXN c (Leave_MNXR95529_c)
   Leave_AGMATHINE + Leave_WATER -> Leave_AMMONIUM + Leave_CPD-597  (cytosol)
   Genes: Leave_GN7V-49418

105. Leave R N-CARBAMOYLPUTRESCINE-AMIDASE-RXN c (Leave_MNXR96800_c)
   Leave_CPD-597 + 2 Leave_PROTON + Leave_WATER -> Leave_AMMONIUM + Leave_CARBON-DIOXIDE + Leave_PUTRESCINE  (cytosol)
   Genes: Leave_GN7V-55919 or Leave_GN7V-60749 or Leave_GN7V-63735

106. Leave R PUTRESCINE-OXIDASE-RXN c (Leave_MNXR103334_c)
   Leave_OXYGEN-MOLECULE + Leave_PUTRESCINE + Leave_WATER -> Leave_4-AMINO-BUTYRALDEHYDE + Leave_AMMONIUM + Leave_HYDROGEN-PEROXIDE  (cytosol)
   Genes: Leave_GN7V-52332 or Leave_GN7V-46177 or Leave_GN7V-54873

107. Leave R GMP-SYN-NH3-RXN c (Leave_MNXR100383_c)
   Leave_AMMONIUM + Leave_ATP + Leave_XANTHOSINE-5-PHOSPHATE -> Leave_AMP + Leave_GMP + Leave_PPI + 2 Leave_PROTON  (cytosol)

108. Leave R GUANYL-KIN-RXN c (Leave_MNXR100144_c)
   Leave_ATP + Leave_GMP -> Leave_ADP + Leave_GDP  (cytosol)
   Genes: Leave_GN7V-66692 or Leave_GN7V-40631 or Leave_GN7V-50096 or Leave_GN7V-50294 or Leave_GN7V-50818 or Leave_GN7V-56129 or Leave_GN7V-56831

109. Leave R GDPKIN-RXN c (Leave_MNXR96119_c)
   Leave_ATP + Leave_GDP <-> Leave_ADP + Leave_GTP  (cytosol)
   Genes: Leave_GN7V-52215 or Leave_GN7V-56959

110. Leave R 4.1.1.32-RXN c (Leave_MNXR102487_c)
   Leave_GTP + Leave OXALACETIC ACID -> Leave_CARBON-DIOXIDE + Leave_GDP + Leave_PHOSPHO-ENOL-PYRUVATE  (cytosol)
   Genes: Leave_GN7V-63099 or Leave_GN7V-44934 or Leave_GN7V-44890 or Leave_GN7V-58263 or Leave_GN7V-53393 or Leave_GN7V-66714

111. Leave R GDPREDUCT-RXN c (Leave_MNXR146322_c)
   Leave_GDP + Leave_Red-Thioredoxin -> Leave_DGDP + Leave_Ox-Thioredoxin + Leave_WATER  (cytosol)

112. Leave R RXN-9944 c (Leave_MNXR153627_c)
   Leave_Ox-Thioredoxin + 2 Leave_PROTON + 2 Leave_Reduced-ferredoxins -> 2 Leave_Oxidized-ferredoxins + Leave_Red-Thioredoxin  (cytosol)
   Genes: Leave_GN7V-66867 or Leave_GN7V-67232 or Leave_GN7V-52955 or Leave_GN7V-60871

113. Leave R RXN-12878 c (Leave_MNXR113463_c)
   Leave_GLT + 2 Leave_Oxidized-ferredoxins + Leave_WATER -> Leave_2-KETOGLUTARATE + Leave_AMMONIUM + 2 Leave_PROTON + 2 Leave_Reduced-ferredoxins  (cytosol)
   Genes: Leave_GN7V-61857 or Leave_GN7V-43205

114. Leave R FLAVONADPREDUCT-RXN c (Leave_MNXR153577_c)
   Leave_NADP + Leave_PROTON + 2 Leave_Reduced-ferredoxins -> Leave_NADPH + 2 Leave_Oxidized-ferredoxins  (cytosol)
   Genes: Leave_GN7V-42256 or Leave_GN7V-51716 or Leave_GN7V-52078

115. Leave R GLUTATHIONE-REDUCT-NADPH-RXN c (Leave_MNXR100098_c)
   Leave_NADPH + Leave_OXIDIZED-GLUTATHIONE + Leave_PROTON -> 2 Leave_GLUTATHIONE + Leave_NADP  (cytosol)
   Genes: Leave_GN7V-65802 or Leave_GN7V-67290 or Leave_GN7V-43768 or Leave_GN7V-49552 or Leave_GN7V-51135 or Leave_GN7V-58185 or Leave_GN7V-60196

116. Leave R 1.8.5.1-RXN c (Leave_MNXR138490_c)
   2 Leave_GLUTATHIONE + Leave_L-DEHYDRO-ASCORBATE -> Leave_ASCORBATE + Leave_OXIDIZED-GLUTATHIONE + Leave_PROTON  (cytosol)
   Genes: Leave_GN7V-48942 or Leave_GN7V-52337 or Leave_GN7V-63623 or Leave_GN7V-64803 or Leave_GN7V-65178 or Leave_GN7V-65483 or Leave_GN7V-65850 or Leave_GN7V-65899 or Leave_GN7V-66048 or Leave_GN7V-66098 or Leave_GN7V-66117 or Leave_GN7V-66372 or Leave_GN7V-66404 or Leave_GN7V-66953 or Leave_GN7V-67173 or Leave_GN7V-63573